Arginine and proline metabolism in an organism or community that the file does not name
Subsystem of M10_S153.asm1 (Gibbons-Lab/2023_cdiff_venturelli), a genome-scale metabolic model of an organism or community that the file does not name. It holds 24 reactions and 29 genes.
The model file names no subsystems; reactions are grouped by the subsystem or pathway that their identifiers have in BiGG, VMH, KEGG or MetaCyc, so a group may be only a fragment of its pathway.

1. Aminobutyraldehyde dehydrogenase, EC 1.2.1.-, 1.2.1.19, 1.2.1.3
   4-Aminobutanal + H2O + NAD+ → 4-Aminobutanoate + 2 H+ + NADH  (cytosol)
   Genes: M10_S153_k141_77_529

2. 4-aminobutyrate transaminase, EC 2.6.1.19
   4-Aminobutanoate + 2-Oxoglutarate → L-Glutamate + Succinic semialdehyde  (cytosol)
   Genes: M10_S153_k141_77_580

3. Acetylornithine transaminase, EC 2.6.1.11
   N2-Acetyl-L-ornithine + 2-Oxoglutarate ⇌ N-Acetyl-L-glutamate 5-semialdehyde + L-Glutamate  (cytosol)
   Genes: M10_S153_k141_71_195

4. N-acetyl-g-glutamyl-phosphate reductase, EC 1.2.1.38
   N-Acetyl-L-glutamate 5-semialdehyde + NADP+ + Phosphate ⇌ N-Acetyl-L-glutamyl 5-phosphate + H+ + NADPH  (cytosol)
   Genes: M10_S153_k141_71_198

5. Ornithine transaminase, EC 2.6.1.13
   2-Oxoglutarate + Ornithine ⇌ L-Glutamate 5-semialdehyde + L-Glutamate  (cytosol)

6. L-glutamate 5-semialdehyde dehydratase (spontaneous)
   L-Glutamate 5-semialdehyde → 1-Pyrroline-5-carboxylate + H2O + H+  (cytosol)
   Genes: none (spontaneous)

7. Pyrroline-5-carboxylate reductase, EC 1.5.1.2
   1-Pyrroline-5-carboxylate + 2 H+ + NADPH → NADP+ + L-Proline  (cytosol)
   Genes: M10_S153_k141_15_5 or M10_S153_k141_50_103

8. Ornithine cyclodeaminase, EC 4.3.1.12
   Ornithine ⇌ Ammonium + L-Proline  (cytosol)
   Genes: M10_S153_k141_64_31

9. PROR
   L-Proline ⇌ D-Proline + H+  (cytosol)
   Genes: M10_S153_k141_112_246 or M10_S153_k141_30_70 or M10_S153_k141_50_58 or M10_S153_k141_71_192

10. Succinate-semialdehyde dehydrogenase (NAD), EC 1.2.1.16, 1.2.1.24
   H2O + NAD+ + Succinic semialdehyde → 2 H+ + NADH + Succinate  (cytosol)
   Genes: M10_S153_k141_77_387

11. Succinate-semialdehyde dehydrogenase (NADP), EC 1.2.1.16, 1.2.1.79
   H2O + NADP+ + Succinic semialdehyde → 2 H+ + NADPH + Succinate  (cytosol)
   Genes: M10_S153_k141_33_29 or M10_S153_k141_77_387

12. Acetylglutamate kinase, EC 2.7.2.8
   N-Acetyl-L-glutamate + ATP → N-Acetyl-L-glutamyl 5-phosphate + ADP  (cytosol)
   Genes: M10_S153_k141_71_196

13. Acetylornithine deacetylase, EC 3.5.1.14, 3.5.1.16
   N2-Acetyl-L-ornithine + H2O → Acetate + Ornithine  (cytosol)
   Genes: M10_S153_k141_103_14 or M10_S153_k141_112_229 or M10_S153_k141_23_54

14. Ornithine carbamoyltransferase, EC 2.1.3.3
   Carbamoyl phosphate + Ornithine ⇌ L-Citrulline + H+ + Phosphate  (cytosol)
   Genes: M10_S153_k141_71_194

15. Argininosuccinate synthase, EC 6.3.4.5
   L-Aspartate + ATP + L-Citrulline → AMP + N(omega)-(L-Arginino)succinate + H+ + Diphosphate  (cytosol)
   Genes: M10_S153_k141_62_140

16. Argininosuccinate lyase, EC 4.3.2.1
   N(omega)-(L-Arginino)succinate ⇌ L-Arginine + Fumarate  (cytosol)
   Genes: M10_S153_k141_77_224

17. Arginine decarboxylase, EC 4.1.1.19
   L-Arginine + H+ → Agmatine + CO2  (cytosol)
   Genes: M10_S153_k141_57_138 or M10_S153_k141_69_11

18. Agmatinase, EC 3.5.3.11
   Agmatine + H2O → Putrescine + Urea  (cytosol)
   Genes: M10_S153_k141_69_14

19. Spermidine synthase, EC 2.5.1.16
   S-Adenosylmethioninamine + Putrescine → 5-Methylthioadenosine + H+ + Spermidine  (cytosol)
   Genes: M10_S153_k141_69_13

20. Methylthioadenosine nucleosidase, EC 3.2.2.16, 3.2.2.9
   5-Methylthioadenosine + H2O → 5-Methylthio-D-ribose + Adenine  (cytosol)
   Genes: M10_S153_k141_77_113

21. 5-methylthioribose kinase, EC 2.7.1.100
   5-Methylthio-D-ribose + ATP → 5-Methylthio-5-deoxy-D-ribose 1-phosphate + ADP + H+  (cytosol)

22. 5-methylthioribose-1-phosphate isomerase, EC 5.3.1.23
   5-Methylthio-5-deoxy-D-ribose 1-phosphate ⇌ 5-Methylthio-5-deoxy-D-ribulose 1-phosphate  (cytosol)

23. Adenosylmethionine decarboxylase, EC 4.1.1.50
   S-Adenosyl-L-methionine + H+ → S-Adenosylmethioninamine + CO2  (cytosol)
   Genes: M10_S153_k141_69_12

24. Carbamoyl-phosphate synthase (glutamine-hydrolysing), EC 6.3.5.5
   2 ATP + L-Glutamine + H2O + Bicarbonate → 2 ADP + Carbamoyl phosphate + L-Glutamate + 2 H+ + Phosphate  (cytosol)
   Genes: M10_S153_k141_5_2 or M10_S153_k141_75_2 or (M10_S153_k141_5_1 and M10_S153_k141_5_2) or (M10_S153_k141_5_1 and M10_S153_k141_75_2)

Genes: M10_S153_k141_77_580, M10_S153_k141_77_529, M10_S153_k141_71_196, M10_S153_k141_103_14, M10_S153_k141_112_229, M10_S153_k141_23_54, M10_S153_k141_71_195, M10_S153_k141_69_12, M10_S153_k141_69_14, M10_S153_k141_71_198, M10_S153_k141_57_138, M10_S153_k141_69_11, M10_S153_k141_77_224, M10_S153_k141_62_140, M10_S153_k141_5_2, M10_S153_k141_75_2, M10_S153_k141_5_1, M10_S153_k141_77_113, M10_S153_k141_71_194, M10_S153_k141_64_31, M10_S153_k141_15_5, M10_S153_k141_50_103, M10_S153_k141_112_246, M10_S153_k141_30_70, M10_S153_k141_50_58, M10_S153_k141_71_192, M10_S153_k141_69_13, M10_S153_k141_77_387, M10_S153_k141_33_29